One subsystem of AGORA2 Salmonella enterica subsp enterica serovar Enteritidis str 642044 8 1, a genome-scale metabolic model of Salmonella enterica subsp enterica serovar Enteritidis str 642044 8 1, version 2.01: 38 reactions and 40 genes.

1. R07384
   CMP + 2 H+ + Plasmenylethanolamine <-> 1-Alkenyl-2-acylglycerol + CDP-ethanolamine(1-)  (cytosol)
   Genes: WP_000964141.1 or SEEE4441_RS28985
   MetaNetX MNXR17268

2. Ethanolamine ammonia-lyase, EC 4.3.1.7
   Ethanolamine -> Acetaldehyde + Ammonium  (cytosol)
   Genes: (SEEE4441_RS37320 or WP_000769990.1) or (WP_000372354.1 or SEEE4441_RS37325) or (SEEE4441_RS42465 or WP_000423759.1)
   Rhea 15316; KEGG R00749; MetaNetX MNXR97968

3. Ethanolamine phosphorylase, EC 4.99.1.-
   Ethanolamine + phosphate -> (2-Aminoethyl)phosphonate + Hydrogen peroxide  (cytosol)
   Genes: SEEE4441_RS30390 or SEEE4441_RS39150
   MetaNetX MNXR15609

4. glucosamine-1-phosphate N-acetyltransferase, EC 2.3.1.157
   Acetyl-CoA + D-Glucosamine 1-phosphate -> N-Acetyl-D-glucosamine 1-phosphate + CoA + H+  (cytosol)
   Genes: 984231.3.3630_5_4.peg
   MetaNetX MNXR2417

5. glutamine synthetase (uaaAgld), EC 6.3.1.2
   ATP + Ammonium + Undecaprenyl-diphospho-N-acetylmuramoyl-(N-acetylglucosamine)-L-alanyl-D-glutamyl-L-lysyl-D-alanyl-D-alanine -> ADP + H+ + phosphate + Undecaprenyl-diphospho-N-acetylmuramoyl-(N-acetylglucosamine)-L-alanyl-D-glutaminyl-L-lysyl-D-alanyl-D-alanine  (cytosol)
   Genes: SEEE4441_RS39590
   MetaNetX MNXR83019

6. Hexadecanoyl(palmitoyl)-glycerol-3-phosphate O-acyltransferase
   Glycerol 3-phosphate + fa6coa,Iso-C16:0 CoA Isohexadecanoyl-CoA <-> 1-hexadecanoyl-sn-glycerol 3-phosphate + CoA  (cytosol)
   Genes: (WP_001272784.1 or SEEE4441_RS32520) or (SEEE4441_RS40930 and SEEE4441_RS42270)
   MetaNetX MNXR80496

7. phosphoglucosamine mutase, EC 5.4.2.10
   D-Glucosamine 1-phosphate <-> D-Glucosamine 6-phosphate  (cytosol)
   Genes: 984231.3.1997_3.peg
   MetaNetX MNXR4183

8. Stearoyl-glycerol-3-phosphate O-acyltransferase
   Glycerol 3-phosphate + Stearoyl-CoA (n-C18:0CoA) -> 1-octadecanoyl-sn-glycerol 3-phosphate + CoA  (cytosol)
   Genes: (SEEE4441_RS32520 or WP_001272784.1) or (SEEE4441_RS42270 and SEEE4441_RS40930)
   MetaNetX MNXR92341

9. Tetradecanoyl-CoA(myristoyl)-glycerol-3-phosphate O-acyltransferase
   Glycerol 3-phosphate + Tetradecanoyl-CoA (n-C14:0CoA) <-> 1-tetradecanoyl-sn-glycerol 3-phosphate + CoA  (cytosol)
   Genes: (WP_001272784.1 or SEEE4441_RS32520) or (SEEE4441_RS42270 and SEEE4441_RS40930)
   MetaNetX MNXR28660

10. dTDP-4-amino-4,6-dideoxy-D-glucose transaminase, EC 2.6.1.59
   dTDP-4-dehydro-6-deoxy-alpha-D-glucose(2-) + L-glutamate -> 2-Oxoglutarate + dTDP-4-amino-4,6-dideoxy-D-galactose  (cytosol)
   Genes: SEEE4441_RS25595
   MetaNetX MNXR76035

11. dTDP-4-amino-4,6-dideoxy-D-glucose acetyltransferase, EC 2.3.1.210
   Acetyl-CoA + dTDP-4-amino-4,6-dideoxy-D-galactose -> CoA + dTDP-4-acetamido-4,6-dideoxy-D-galactose + H+  (cytosol)
   Genes: SEEE4441_RS25590
   MetaNetX MNXR94268

12. DTDP-4-Dehydrorhamnose 3, 5-Epimerase, EC 5.1.3.13
   dTDP-4-dehydro-6-deoxy-alpha-D-glucose(2-) -> dTDP-4-dehydro-6-deoxy-L-mannose(2-)  (cytosol)
   Genes: SEEE4441_RS38800 or WP_001523512.1
   MetaNetX MNXR74752

13. myristoyl-lipoteichoic acid synthesis (n=24), linked, N-acetylglucosamine substituted, EC 2.7.8.-
   Myristoyllipoteichoic acid (n=24), linked, unsubstituted + 24 UDP-N-acetyl-alpha-D-glucosamine(2-) <-> 24 H+ + Myristoyllipoteichoic acid (n=24), linked, N-acetyl-D-glucosamine + 24 UDP  (cytosol)
   Genes: SEEE4441_RS25560
   MetaNetX MNXR67455

14. palmitoyl-lipoteichoic acid synthesis (n=24), linked, N-acetylglucosamine substituted, EC 2.7.8.-
   Palmitoyllipoteichoic acid (n=24), linked, unsubstituted + 24 UDP-N-acetyl-alpha-D-glucosamine(2-) <-> 24 H+ + Palmitoyllipoteichoic acid (n=24), linked, N-acetyl-D-glucosamine + 24 UDP  (cytosol)
   Genes: SEEE4441_RS25560
   MetaNetX MNXR67454

15. stearoyl-lipoteichoic acid synthesis (n=24), linked, N-acetylglucosamine substituted, EC 2.7.8.-
   Stearoyllipoteichoic acid (n=24), linked, unsubstituted + 24 UDP-N-acetyl-alpha-D-glucosamine(2-) <-> 24 H+ + Stearoyllipoteichoic acid (n=24), linked, N-acetyl-D-glucosamine + 24 UDP  (cytosol)
   Genes: SEEE4441_RS25560
   MetaNetX MNXR67456

16. anteisopentadecanoyl-lipoteichoic acid synthesis (n=24), linked, N-acetylglucosamine substituted, EC 2.7.8.-
   Anteisopentadecanoyllipoteichoic acid (n=24), linked, unsubstituted + 24 UDP-N-acetyl-alpha-D-glucosamine(2-) <-> Anteisopentadecanoyllipoteichoic acid (n=24), linked, N-acetyl-D-glucosamine + 24 H+ + 24 UDP  (cytosol)
   Genes: SEEE4441_RS25560
   MetaNetX MNXR67461

17. anteisoheptadecanoyl-lipoteichoic acid synthesis (n=24), linked, N-acetylglucosamine substituted, EC 2.7.8.-
   Anteisoheptadecanoyllipoteichoic acid (n=24), linked, unsubstituted + 24 UDP-N-acetyl-alpha-D-glucosamine(2-) <-> Anteisoheptadecanoyllipoteichoic acid (n=24), linked, N-acetyl-D-glucosamine + 24 H+ + 24 UDP  (cytosol)
   Genes: SEEE4441_RS25560
   MetaNetX MNXR67458

18. isotetradecanoyl-lipoteichoic acid synthesis (n=24), linked, N-acetylglucosamine substituted, EC 2.7.8.-
   Isotetradecanoyllipoteichoic acid (n=24), linked, unsubstituted + 24 UDP-N-acetyl-alpha-D-glucosamine(2-) <-> 24 H+ + Isotetradecanoyllipoteichoic acid (n=24), linked, N-acetyl-D-glucosamine + 24 UDP  (cytosol)
   Genes: SEEE4441_RS25560
   MetaNetX MNXR67459

19. isopentadecanoyl-lipoteichoic acid synthesis (n=24), linked, N-acetylglucosamine substituted, EC 2.7.8.-
   Isopentadecanoyllipoteichoic acid (n=24), linked, unsubstituted + 24 UDP-N-acetyl-alpha-D-glucosamine(2-) <-> 24 H+ + Isopentadecanoyllipoteichoic acid (n=24), linked, N-acetyl-D-glucosamine + 24 UDP  (cytosol)
   Genes: SEEE4441_RS25560
   MetaNetX MNXR67460

20. isohexadecanoyl-lipoteichoic acid synthesis (n=24), linked, N-acetylglucosamine substituted, EC 2.7.8.-
   Isohexadecanoyllipoteichoic acid (n=24), linked, unsubstituted + 24 UDP-N-acetyl-alpha-D-glucosamine(2-) <-> 24 H+ + Isohexadecanoyllipoteichoic acid (n=24), linked, N-acetyl-D-glucosamine + 24 UDP  (cytosol)
   Genes: SEEE4441_RS25560
   MetaNetX MNXR67462

21. isoheptadecanoyl-lipoteichoic acid synthesis (n=24), linked, N-acetylglucosamine substituted, EC 2.7.8.-
   Isoheptadecanoyllipoteichoic acid (n=24), linked, unsubstituted + 24 UDP-N-acetyl-alpha-D-glucosamine(2-) <-> 24 H+ + Isoheptadecanoyllipoteichoic acid (n=24), linked, N-acetyl-D-glucosamine + 24 UDP  (cytosol)
   Genes: SEEE4441_RS25560
   MetaNetX MNXR67457

22. UDP-N-acetylenolpyruvoylglucosamine reductase, EC 1.1.1.158
   H+ + NADPH + UDP-N-acetyl-3-O-(1-carboxyvinyl)-D-glucosamine -> NADP+ + UDP-N-acetylmuramate  (cytosol)
   Genes: WP_000149799.1 or SEEE4441_RS38115
   MetaNetX MNXR55988

23. UDP-N-acetylmuramoyl-L-alanine synthetase, EC 6.3.2.8
   L-alanine + ATP + UDP-N-acetylmuramate -> ADP + H+ + phosphate + UDP-N-acetylmuramoyl-L-alanine  (cytosol)
   Genes: SEEE4441_RS28965 or (WP_000919233.1 or WP_000167211.1)
   MetaNetX MNXR55986

24. UDP-N-acetylmuramoyl-L-alanyl-D-glutamate synthetase, EC 6.3.2.9
   ATP + D-Glutamate + UDP-N-acetylmuramoyl-L-alanine -> ADP + H+ + phosphate + UDP-N-acetylmuramoyl-L-alanyl-D-glutamate  (cytosol)
   Genes: SEEE4441_RS28980
   MetaNetX MNXR5205

25. UDP-N-acetylmuramoyl-L-alanyl-D-glutamate:L-lysine ligase
   ATP + L-lysine + UDP-N-acetylmuramoyl-L-alanyl-D-glutamate <-> ADP + H+ + phosphate + UDP-N-acetylmuramoyl-L-alanyl-alpha-D-glutamyl-L-lysine  (cytosol)
   Genes: SEEE4441_RS41640 or WP_001574944.1

26. UDP-N-acetylmuramoyl-L-alanyl-D-glutamyl-meso-2,6-diaminopimelate synthetase, EC 6.3.2.13
   meso-2,6-Diaminoheptanedioate + ATP + UDP-N-acetylmuramoyl-L-alanyl-D-glutamate -> ADP + H+ + phosphate + UDP-N-acetylmuramoyl-L-alanyl-D-gamma-glutamyl-meso-2,6-diaminopimelate  (cytosol)
   Genes: SEEE4441_RS28995
   MetaNetX MNXR5186

27. UDP-N-acetylmuramoyl-L-alanyl-D-glutamyl-meso-2,6-diaminopimeloyl-D-alanyl-D-alanine synthetase, EC 6.3.2.15
   D-Alanyl-D-alanine + ATP + UDP-N-acetylmuramoyl-L-alanyl-D-gamma-glutamyl-meso-2,6-diaminopimelate -> ADP + H+ + phosphate + UDP-N-acetylmuramoyl-L-alanyl-D-glutamyl-meso-2,6-diaminopimeloyl-D-alanyl-D-alanine  (cytosol)
   MetaNetX MNXR5251

28. phospho-N-acetylmuramoyl-pentapeptide-transferase (meso-2,6-diaminopimelate), EC 2.7.8.13
   Undecaprenyl phosphate + UDP-N-acetylmuramoyl-L-alanyl-D-glutamyl-meso-2,6-diaminopimeloyl-D-alanyl-D-alanine -> Undecaprenyl-diphospho-N-acetylmuramoyl-L-alanyl-D-glutamyl-meso-2,6-diaminopimeloyl-D-alanyl-D-alanine + UMP  (cytosol)
   Genes: WP_000964141.1 or SEEE4441_RS28985
   MetaNetX MNXR4101

29. UDP-N-acetylglucosamine-N-acetylmuramyl-(pentapeptide)pyrophosphoryl-undecaprenol N-acetylglucosamine transferase, EC 2.4.1.227
   UDP-N-acetyl-alpha-D-glucosamine(2-) + Undecaprenyl-diphospho-N-acetylmuramoyl-L-alanyl-D-glutamyl-meso-2,6-diaminopimeloyl-D-alanyl-D-alanine -> H+ + Undecaprenyl-diphospho-N-acetylmuramoyl-(N-acetylglucosamine)-L-ala-D-glu-meso-2,6-diaminopimeloyl-D-ala-D-ala + UDP  (cytosol)
   Genes: WP_000016615.1 or SEEE4441_RS28970
   MetaNetX MNXR55985

30. glutamine synthetase (uaagmda), EC 6.3.1.2
   ATP + Ammonium + Undecaprenyl-diphospho-N-acetylmuramoyl-(N-acetylglucosamine)-L-ala-D-glu-meso-2,6-diaminopimeloyl-D-ala-D-ala -> ADP + H+ + phosphate + Undecaprenyl-diphospho-N-acetylmuramoyl-(N-acetylglucosamine)-L-alanyl-D-glutaminyl-meso-2,6-diaminopimeloyl-D-alanyl-D-alanine  (cytosol)
   Genes: SEEE4441_RS39590
   MetaNetX MNXR83021

31. Peptidoglycan subunit synthesis
   Peptidoglycan polymer (n-1 subunits) + H+ + Undecaprenyl-diphospho-N-acetylmuramoyl-(N-acetylglucosamine)-L-ala-D-glu-meso-2,6-diaminopimeloyl-D-ala-D-ala -> Peptidoglycan polymer (n subunits) + CO2 + Undecaprenyl diphosphate  (cytosol)
   Genes: SEEE4441_RS30315 or SEEE4441_RS28650
   MetaNetX MNXR67415

32. undecaprenyl-diphosphatase, EC 3.6.1.27
   H2O + Undecaprenyl diphosphate -> H+ + phosphate + Undecaprenyl phosphate  (cytosol)
   Genes: SEEE4441_RS40940 or WP_001281933.1 or WP_001520197.1
   MetaNetX MNXR55989

33. UDP-N-acetylglucosamine:undecaprenylphosphate N-acetylglucosamine -1-phosphate transferase, EC 2.7.8.33
   UDP-N-acetyl-alpha-D-glucosamine(2-) + Undecaprenyl phosphate -> UMP + Undecaprenyl diphospho N-acetyl-glucosamine  (cytosol)
   Genes: SEEE4441_RS25560
   MetaNetX MNXR81467

34. phospho-N-acetylmuramoyl-pentapeptide-transferase (gamma-glutamate), EC 2.7.8.13
   UDP-N-acetylmuramoyl-L-alanyl-gamma-D-glutamyl-L-lysyl-D-alanyl-D-alanine + Undecaprenyl phosphate -> Undecaprenyl-diphospho-N-acetylmuramoyl-L-alanyl-gamma-D-glutamyl-L-lysyl-D-alanyl-D-alanine + UMP  (cytosol)
   Genes: WP_000964141.1 or SEEE4441_RS28985
   MetaNetX MNXR55822

35. UDP-N-acetylglucosamine-N-acetylmuramyl-(pentapeptide)pyrophosphoryl-undecaprenol N-acetylglucosamine transferase, EC 2.4.1.227
   Undecaprenyl-diphospho-N-acetylmuramoyl-L-alanyl-gamma-D-glutamyl-L-lysyl-D-alanyl-D-alanine + UDP-N-acetyl-alpha-D-glucosamine(2-) -> H+ + Undecaprenyl-diphospho-N-acetylmuramoyl-(N-acetylglucosamine)-L-alanyl-gamma-D-glutamyl-L-lysyl-D-alanyl-D-alanine + UDP  (cytosol)
   Genes: WP_000016615.1 or SEEE4441_RS28970
   MetaNetX MNXR55984

36. glutamine synthetase (uaaGgla), EC 6.3.1.2
   ATP + Ammonium + Undecaprenyl-diphospho-N-acetylmuramoyl-(N-acetylglucosamine)-L-alanyl-gamma-D-glutamyl-L-lysyl-D-alanyl-D-alanine -> ADP + H+ + phosphate + Undecaprenyl-diphospho-N-acetylmuramoyl-(N-acetylglucosamine)-L-alanyl-D-isoglutaminyl-L-lysyl-D-alanyl-D-alanine  (cytosol)
   Genes: SEEE4441_RS39590
   MetaNetX MNXR83020

37. Undecaprenyl diphosphate synthase, EC 2.5.1.31
   Farnesyl diphosphate + 8 Isopentenyl diphosphate -> 8 Diphosphate + Undecaprenyl diphosphate  (cytosol)
   Genes: SEEE4441_RS28490
   MetaNetX MNXR55990

38. URFGTT, EC 2.1.1.-
   2-Octaprenyl-6-methoxy-1,4-benzoquinone + S-Adenosyl-L-methionine -> 2-Octaprenyl-3-methyl-6-methoxy-1,4-benzoquinone + S-Adenosyl-L-homocysteine + H+  (cytosol)
   Genes: 984231.3.1727_13.peg
   MetaNetX MNXR56039

Subsystem: Cell wall biosynthesis